Path2Models BMID000000140434: Glycerolipid metabolism
Organism: Pseudomonas fluorescens (strain SBW25)
12 reactions and 26 genes.
The model assigns no subsystems; reactions are grouped by the KEGG pathway of their KEGG reaction, so a group may be only a fragment of its pathway. Arrows are two-way because the pipeline did not curate directions.

1. ATP:(R)-glycerate 3-phosphotransferase, EC 2.7.1.31
   H(+) + 3-phospho-D-glycerate + ADP <=> D-glycerate + ATP  (intracellular)
   Genes: PFLU3004 or MetaCyc_GBYM_2617_MONOMER

2. D-Glyceraldehyde:NAD+ oxidoreductase, EC 1.2.1.3
   H2O + D-glyceraldehyde + NAD(+) <=> 2 H(+) + NADH(2-) + D-glycerate  (intracellular)
   Genes: PFLU0549 or PFLU0850 or PFLU4056 or PFLU4112 or PFLU5441 or MetaCyc_GBYM_5424_MONOMER

3. triacylglycerol acylhydrolase, EC 3.1.1.3, 3.1.1.34, 3.1.1.79
   H2O + a triacylglycerol <=> H(+) + 1,2-diacyl-sn-glycerol + fatty acid anion  (intracellular)
   Genes: PFLU0569 or MetaCyc_GBYM_5790_MONOMER or MetaCyc_GBYM_5792_MONOMER

4. 1,2-diacyl-sn-glycerol acylhydrolase, EC 3.1.1.-, 3.1.1.3, 3.1.1.79
   H2O + 1,2-diacyl-sn-glycerol <=> H(+) + a monoacylglycerol + fatty acid anion  (intracellular)
   Genes: PFLU0569

5. 1-acylglycerol acylhydrolase, EC 3.1.1.23, 3.1.1.79
   H2O + a monoacylglycerol <=> H(+) + fatty acid anion + alditol  (intracellular)

6. ATP:glycerol 3-phosphotransferase, EC 2.7.1.30
   H(+) + sn-glycerol 3-phosphate(2-) + ADP <=> ATP + alditol  (intracellular)
   Genes: PFLU1142 or PFLU3723 or MetaCyc_GBYM_3319_MONOMER or MetaCyc_GBYM_5688_MONOMER

7. sn-glycerol-3-phosphate phosphohydrolase, EC 3.1.3.21
   H2O + sn-glycerol 3-phosphate(2-) <=> alditol + phosphate  (intracellular)
   Genes: PFLU1142 or PFLU3723

8. ATP:1,2-diacylglycerol 3-phosphotransferase, EC 2.7.1.107
   H(+) + a 1,2-diacylglycerol-3-phosphate + ADP <=> ATP + 1,2-diacyl-sn-glycerol  (intracellular)
   Genes: PFLU1196 or MetaCyc_GBYM_5567_MONOMER

9. 1,2-diacyl-sn-glycerol 3-phosphate phosphohydrolase, EC 3.1.3.4, 3.1.3.81
   1,2-diacyl-sn-glycerol + phosphate <=> a 1,2-diacylglycerol-3-phosphate + H2O  (intracellular)
   Genes: PFLU1196

10. acyl-CoA:1-acyl-sn-glycerol-3-phosphate 2-O-acyltransferase, EC 2.3.1.51
   a 1,2-diacylglycerol-3-phosphate + CoA <=> 1-acyl-sn-glycerol 3-phosphate + acyl-CoA  (intracellular)
   Genes: PFLU0008 or PFLU1391 or PFLU4658

11. acyl-CoA:sn-glycerol-3-phosphate 1-O-acyltransferase, EC 2.3.1.15
   CoA + 1-acyl-sn-glycerol 3-phosphate <=> acyl-CoA + sn-glycerol 3-phosphate(2-)  (intracellular)
   Genes: PFLU1255 or PFLU4707 or PFLU5588 or MetaCyc_GBYM_1134_MONOMER or MetaCyc_GBYM_4274_MONOMER or MetaCyc_GBYM_5025_MONOMER

12. acyl-CoA:1,2-diacyl-sn-glycerol O-acyltransferase, EC 2.3.1.20
   CoA + a triacylglycerol <=> acyl-CoA + 1,2-diacyl-sn-glycerol  (intracellular)
   Genes: PFLU0569